One subsystem of allFastcore_output (diCenzo-GC/Tn-Core), a genome-scale metabolic model of an organism or community that the file does not name: 16 reactions and 37 genes.
The model file names no subsystems; reactions are grouped by the subsystem or pathway that their identifiers have in BiGG, VMH, KEGG or MetaCyc, so a group may be only a fragment of its pathway.

- NADP + (R)-3-Hydroxybutanoyl-CoA ⇌ H+ + NADPH + Acetoacetyl-CoA in the cytosol. 3 Hydroxybutanoyl CoA NADP oxidoreductase (EC 1.1.1.36), encoded by smc03878. PROTEIN_ASSOCIATION:phbB;KEGG_RID:R01977;PROTEIN_CLASS:1.1.1.36
- NAD + Glycerate ⇌ H+ + NADH + Tartronate semialdehyde in the cytosol. Glycerate NAD oxidoreductase (EC 1.1.1.60), encoded by smc00133 or smc00274 or smb20668 or smb20679. PROTEIN_ASSOCIATION:(smc00133 or smc00274 or smb20668 or glxR);KEGG_RID:R01745;PROTEIN_CLASS:1.1.1.60
- NADP + Glycerate ⇌ H+ + NADPH + Tartronate semialdehyde in the cytosol. Glycerate NADP oxidoreductase (EC 1.1.1.60), encoded by smc00133 or smc00274 or smb20668 or smb20679. PROTEIN_ASSOCIATION:(smc00133 or smc00274 or smb20668 or glxR);KEGG_RID:R01747;PROTEIN_CLASS:1.1.1.60
- Hydroxypyruvate ⇌ Tartronate semialdehyde in the cytosol. Hydroxypyruvate ketol-isomerase (EC 5.3.1.22), encoded by smb20669 or smb20680. PROTEIN_ASSOCIATION:(smb20669 or hyi);KEGG_RID:R01394;PROTEIN_CLASS:5.3.1.22
- 2 H2O2 → 2 H2O + O2 in the cytosol. hydrogen-peroxide:hydrogen-peroxide oxidoreductase (EC 1.11.1.21, 1.11.1.6), encoded by smb20007 or sma2379 or smc00819. PROTEIN_ASSOCIATION:(catC or katB or katA);KEGG_RID:R00009;PROTEIN_CLASS:1.11.1.6
- (R)-3-Hydroxybutanoyl-CoA ⇌ H2O + Crotonyl-CoA in the cytosol. (3R)-3-Hydroxybutanoyl-CoA hydro-lyase (EC 4.2.1.55), encoded by sma1408 or smc04398. PROTEIN_ASSOCIATION:(sma1408 or smc04398);KEGG_RID:R03027;PROTEIN_CLASS:4.2.1.55
- H2O + 10-Formyltetrahydrofolate → H+ + Formate + Tetrahydrofolate in the cytosol. 10-Formyltetrahydrofolate amidohydrolase (EC 3.5.1.10), encoded by sma2141 or smc03205 or smc04154. PROTEIN_ASSOCIATION:(purU3 or purU1 or purU);KEGG_RID:R00944;PROTEIN_CLASS:3.5.1.10
- NAD + Formate → CO2 + NADH in the cytosol. Formate:NAD+ oxidoreductase (EC 1.17.1.9, 1.2.1.2), encoded by smc00609 or sma0007 or sma0478 or smc03085. PROTEIN_ASSOCIATION:(dmsA or fdoI or sma0478 or fdsC);KEGG_RID:R00519;PROTEIN_CLASS:1.2.1.2
- NAD + Formate → CO2 + NADH in the cytosol. Formate:NAD+ oxidoreductase (EC 1.17.1.9, 1.2.1.2), encoded by (smc02524 and smc02525 and smc04444 and smc03085 and smc03086) or (sma0002 and sma0005 and sma0007 and sma0009). PROTEIN_ASSOCIATION:((fdsG and fdsB and fdsA and fdsC and fdsD) or (fdoG and fdoH and fdoI and fdhE));PROTEIN_CLASS:1.2.1.2
- Glycine + NAD + Tetrahydrofolate ⇌ CO2 + NADH + NH3 + 5-10-Methylenetetrahydrofolate in the cytosol. glycine synthase (EC 1.4.4.2, 1.8.1.4, 2.1.2.10), encoded by sma2145. PROTEIN_ASSOCIATION:sma2145;PROTEIN_CLASS:2.7.2.2
- Isocitrate ⇌ Succinate + Glyoxalate in the cytosol. Isocitrate glyoxylate-lyase (EC 4.1.3.1), encoded by smc00768. PROTEIN_ASSOCIATION:aceA;KEGG_RID:R00479;PROTEIN_CLASS:4.1.3.1
- NAD + Glycolate ⇌ H+ + NADH + Glyoxalate in the cytosol. Glycolate:NAD+ oxidoreductase (EC 1.1.1.26, 1.1.1.29, 1.1.99.14), encoded by smc02849 and (smc00340 or sma2137 or smc02849 or smc01943 or smb20535). PROTEIN_ASSOCIATION:(smc02849 and (smc00340 or sma2137 or smc02849 or smc01943 or smb20535));KEGG_RID:R00717;PROTEIN_CLASS:1.1.1.29
- NADP + Glycolate ⇌ H+ + NADPH + Glyoxalate in the cytosol. Glycolate:NADP+ oxidoreductase (EC 1.1.1.26, 1.1.1.79), encoded by smc02849 and (smc00340 or sma2137 or smc02849 or smc01943 or smb20535). PROTEIN_ASSOCIATION:(smc02849 and (smc00340 or sma2137 or smc02849 or smc01943 or smb20535));KEGG_RID:R00465;PROTEIN_CLASS:1.1.1.79
- H+ + 2 Glyoxalate → CO2 + Tartronate semialdehyde in the cytosol. Glyoxylate carboxy-lyase (dimerizing) (EC 4.1.1.47), encoded by smb20681. PROTEIN_ASSOCIATION:gcl;KEGG_RID:R00013;PROTEIN_CLASS:4.1.1.47
- H2O + NAD + Glycolaldehyde → 2 H+ + NADH + Glycolate in the cytosol. glycolaldehyde:NAD+ oxidoreductase (EC 1.2.1.21), encoded by unknown gene. PROTEIN_ASSOCIATION:Unknown;KEGG_RID:R01333;PROTEIN_CLASS:1.2.1.21
- O2 + Glycolate → H2O2 + Glyoxalate in the cytosol. (S)-2-Hydroxy-acid:oxygen 2-oxidoreductase (EC 1.1.3.15), encoded by smc00832 and smc00833 and smc00926. PROTEIN_ASSOCIATION:(glcD and glcE and glcF);KEGG_RID:R00475;PROTEIN_CLASS:1.1.3.15

Genes: smc02849, smc00340, sma2137, smc01943, smb20535, smb20681, smc00609, sma0007, sma0478, smc03085, smc03878, smc00133, smc00274, smb20668, smb20679, smb20007, sma2379, smc00819, sma1408, smc04398, sma2141, smc03205, smc04154, smc00832, smc00833, smc00926, smb20669, smb20680, smc00768, sma2145, smc02524, smc02525, smc04444, smc03086, sma0002, sma0005, sma0009

Subsystem: Glyoxylate and dicarboxylate metabolism